# Cardiolipin Biosynthesis CL(8:0/18:0/21:0/a-25:0) (SMP0319838)

Organism: Mus musculus
Category: Metabolite Pathway / Metabolic

## Description
Cardiolipin (CL) is an important component of the inner mitochondrial membrane where it constitutes about 20% of the total lipid composition. It is essential for the optimal function of numerous enzymes that are involved in mitochondrial energy metabolism (Wikipedia). Cardiolipin biosynthesis occurs mainly in the mitochondria, but there also exists an alternative synthesis route for CDP-diacylglycerol that takes place in the endoplasmic reticulum. This second route may supplement this pathway. All membrane-localized enzymes are coloured dark green in the image. First, dihydroxyacetone phosphate (or glycerone phosphate) from glycolysis is used by the cytosolic enzyme glycerol-3-phosphate dehydrogenase [NAD(+)] to synthesize sn-glycerol 3-phosphate. Second, the mitochondrial outer membrane enzyme glycerol-3-phosphate acyltransferase esterifies an acyl-group to the sn-1 position of sn-glycerol 3-phosphate to form 1-acyl-sn-glycerol 3-phosphate (lysophosphatidic acid or LPA). Third, the enzyme 1-acyl-sn-glycerol-3-phosphate acyltransferase converts LPA into phosphatidic acid (PA or 1,2-diacyl-sn-glycerol 3-phosphate) by esterifying an acyl-group to the sn-2 position of the glycerol backbone. PA is then transferred to the inner mitochondrial membrane to continue cardiolipin synthesis. Fourth, magnesium-dependent phosphatidate cytidylyltransferase catalyzes the conversion of PA into CDP-diacylglycerol. Fifth, CDP-diacylglycerol--glycerol-3-phosphate 3-phosphatidyltransferase synthesizes phosphatidylglycerophosphate (PGP). Sixth, phosphatidylglycerophosphatase and protein-tyrosine phosphatase dephosphorylates PGP to form phosphatidylglycerol (PG). Last, cardiolipin synthase catalyzes the synthesis of cardiolipin by transferring a phosphatidyl group from a second CDP-diacylglycerol to PG. It requires a divalent metal cation cofactor.

## Proteins
Glycerol-3-phosphate dehydrogenase [NAD(+)], cytoplasmic (Gpd1, P13707); Glycerol-3-phosphate dehydrogenase [NAD(+)], cytoplasmic (Gpd1, Q5DTS5); 1-Acyl-sn-glycerol-3-phosphate acyltransferase epsilon (Agpat5, Q9D1E8); 1-acyl-sn-glycerol-3-phosphate acyltransferase epsilon (Agpat5, Q8CGN6); Phosphatidate cytidylyltransferase 2 (Cds2, Q99L43); Phosphatidate cytidylyltransferase 2 (Cds2, Q6NSU1); CDP-diacylglycerol--glycerol-3-phosphate 3-phosphatidyltransferase, mitochondrial (Pgs1, Q8BHF7); CDP-diacylglycerol--glycerol-3-phosphate 3-phosphatidyltransferase, mitochondrial (Pgs1, Q8R4R7); Phosphatidylglycerophosphatase and protein-tyrosine phosphatase 1 (Ptpmt1, Q66GT5); Phosphatidylglycerophosphatase and protein-tyrosine phosphatase 1 (Ptpmt1, Q9D622); Glycerol-3-phosphate acyltransferase; Cardiolipin synthase

## Genes in the diagram
Gpam, Crls1

## Metabolites
Coenzyme A; Cytidine monophosphate; Cytidine triphosphate; Dihydroxyacetone phosphate; Glycerol 3-phosphate; Hydrogen Ion; LysoPA(8:0/0:0); NAD; NADH; Octanoyl-CoA; PA(8:0/18:0); PG(16:0/16:0); Phosphate; Pyrophosphate; Stearoyl-CoA; Water

## Reactions among these elements
1. Dihydroxyacetone phosphate + NADH => Glycerol 3-phosphate + NAD; enzyme: Glycerol-3-phosphate dehydrogenase [NAD(+)], cytoplasmic (Gpd1)
2. Octanoyl-CoA + Glycerol 3-phosphate => Coenzyme A + LysoPA(8:0/0:0); enzyme: Glycerol-3-phosphate acyltransferase (Gpam)
3. LysoPA(8:0/0:0) + Stearoyl-CoA => Coenzyme A + PA(8:0/18:0); enzyme: 1-Acyl-sn-glycerol-3-phosphate acyltransferase epsilon

## References
PMID 3027100, PMID 3755721, PMID 3015943, PMID 1721057, PMID 16682971, PMID 16141072